One subsystem of FNED7-bin-5_model_KBase_model (celawson87/reverseEcology), a genome-scale metabolic model of an organism or community that the file does not name: 3 reactions and 4 genes.
The model file names no subsystems; reactions are grouped by the subsystem or pathway that their identifiers have in BiGG, VMH, KEGG or MetaCyc, so a group may be only a fragment of its pathway.

- Phosphate + Oxaloacetate + H+ <=> H2O + CO2 + Phosphoenolpyruvate in the cytosol_0. phosphate oxaloacetate carboxy lyase adding phosphatephosphoenolpyruvate forming (EC 4.1.1.31), encoded by FNED7-bin-5.genome.CDS.1296.
- NADP + L-Malate => NADPH + CO2 + Pyruvate in the cytosol_0. (S)-Malate:NADP+ oxidoreductase(oxaloacetate-decarboxylating) (EC 1.1.1.40), encoded by FNED7-bin-5.genome.CDS.1311 or FNED7-bin-5.genome.CDS.1503.
- H2O + (R)-S-Lactoylglutathione => GSH + H+ + D-Lactate in the cytosol_0. S Lactoylglutathione hydrolase (EC 3.1.2.6), encoded by FNED7-bin-5.genome.CDS.1777.

Genes: FNED7-bin-5.genome.CDS.1296, FNED7-bin-5.genome.CDS.1311, FNED7-bin-5.genome.CDS.1503, FNED7-bin-5.genome.CDS.1777

Subsystem: Pyruvate metabolism